Path2Models BMID000000142703: Phenylpropanoid biosynthesis
Organism: Psychroflexus torquis (strain ATCC 700755 / ACAM 623)
4 reactions and 2 genes.
The model assigns no subsystems; reactions are grouped by the KEGG pathway of their KEGG reaction, so a group may be only a fragment of its pathway. Arrows are two-way because the pipeline did not curate directions.

1. Donor:hydrogen-peroxide oxidoreductase, EC 1.11.1.21, 1.11.1.7
   4-hydroxycinnamyl alcohol <-> p-hydroxyphenyl lignin  (intracellular)
   Genes: P700755_002059
   KEGG R04007

2. Donor:hydrogen-peroxide oxidoreductase, EC 1.11.1.21, 1.11.1.7
   coniferol <-> guaiacyl lignin  (intracellular)
   Genes: P700755_002059
   KEGG R02596

3. Donor:hydrogen-peroxide oxidoreductase, EC 1.11.1.21, 1.11.1.7
   sinapyl alcohol <-> syringal lignin  (intracellular)
   Genes: P700755_002059
   KEGG R03919

4. beta-D-Glucosyl-2-coumarinate glucohydrolase, EC 3.2.1.21
   H2O + cis-beta-D-glucosyl-2-hydroxycinnamate <-> cis-2-coumarate + D-glucopyranose  (intracellular)
   Genes: P700755_001556
   KEGG R04998